One subsystem of AGORA2 Salmonella enterica subsp enterica serovar Enteritidis str CDC 2010K 1455, a genome-scale metabolic model of Salmonella enterica subsp enterica serovar Enteritidis str CDC 2010K 1455, version 2.01: 17 reactions and 9 genes.

reaction | equation | compartment | EC | gene rule | PMID
8-amino-7-oxononanoate synthase | L-alanine + H+ + Pimeloyl-CoA <-> 8-Amino-7-oxononanoate + CO2 + CoA | cytosol | 2.3.1.47 | - | -
adenosylmethionine-8-amino-7-oxononanoate transaminase | 8-Amino-7-oxononanoate + S-Adenosyl-L-methionine <-> S-Adenosyl-4-methylthio-2-oxobutanoate + 7,8-Diaminononanoate | cytosol | 2.6.1.62 | 886724.3.1662.peg | -
dethiobiotin synthase | ATP + CO2 + 7,8-Diaminononanoate -> ADP + Dethiobiotin + 3 H+ + phosphate | cytosol | 6.3.3.3 | 886724.3.1666.peg or 886724.3.2897.peg | -
Biotin synthase | S-Adenosyl-L-methionine + Dethiobiotin + Sulfur -> Biotin + 5-Deoxyadenosine + H+ + L-methionine | cytosol | 2.8.1.6 | 886724.3.1663.peg | -
Biotin sulfoxide reductase | d-biotin d-sulfoxide + H+ + NADH -> Biotin + H2O + NAD+ | cytosol | 1.-.-.- | SEEE1455_RS29195 | -
Biotin sulfoxide reductase | d-biotin d-sulfoxide + H+ + NADPH -> Biotin + H2O + NADP+ | cytosol | 1.-.-.- | SEEE1455_RS29195 | -
biotin-carboxyl-carrier-protein:carbon-dioxide ligase (ADP-forming) | Holocarboxylase (biotin covalent bound to Lys residue of apoC) + ATP + Bicarbonate -> ADP + Carboxybiotin-carboxyl-carrier protein + H+ + phosphate | cytosol | - | unknown gene and SEEE1455_RS32315 and SEEE1455_RS33810 and SEEE1455_RS33805 | -
Malonyl-CoA methyltransferase BioC | S-Adenosyl-L-methionine + Malonyl-CoA -> S-Adenosyl-L-homocysteine + Malonyl-CoA methyl ester | cytosol | 2.1.1.197 | - | -
Malonyl-CoA condensation catalyzed by FabH | H+ + Malonyl-[acyl-carrier protein] + Malonyl-CoA methyl ester -> 3-ketoglutaryl-ACP methyl ester + CO2 + CoA | cytosol | - | - | -
3-ketoacyl-ACP-reductase (FabG) | 3-ketoglutaryl-ACP methyl ester + H+ + NADPH -> 3-hydroxyglutaryl-ACP methyl ester + NADP+ | cytosol | - | - | -
3-hydroxyacyl-ACP-dehydratase (FabZ) | 3-hydroxyglutaryl-ACP methyl ester -> Enoylglutaryl-ACP methyl ester + H2O | cytosol | - | - | -
Enoyl-ACP-reductase (FabI) | Enoylglutaryl-ACP methyl ester + H+ + NADPH -> Glutaryl-ACP methyl ester + NADP+ | cytosol | - | - | -
Glutaryl-ACP condensation catalyzed by FabB or FabF | Glutaryl-ACP methyl ester + H+ + Malonyl-[acyl-carrier protein] -> 3-ketopimeloyl-ACP methyl ester + acyl carrier protein + CO2 | cytosol | - | - | -
3-ketoacyl-ACP-reductase (FabG) | 3-ketopimeloyl-ACP methyl ester + H+ + NADPH -> 3-hydroxypimeloyl-ACP methyl ester + NADP+ | cytosol | - | - | -
3-hydroxyacyl-ACP-dehydratase (FabZ) | 3-hydroxypimeloyl-ACP methyl ester -> Enoylpimeloyl-ACP methyl ester + H2O | cytosol | - | - | -
Enoyl-ACP-reductase (FabI) | Enoylpimeloyl-ACP methyl ester + H+ + NADPH -> NADP+ + Pimeloyl-ACP methyl ester | cytosol | - | - | -
Cleavage of ester from pimeloyl-ACP methyl ester (BioH) | H2O + Pimeloyl-ACP methyl ester -> H+ + methanol + Pimeloyl-ACP | cytosol | 3.1.1.85 | 886724.3.1277_4.peg | -

Genes: 886724.3.1662.peg, SEEE1455_RS29195, SEEE1455_RS32315, SEEE1455_RS33810, SEEE1455_RS33805, 886724.3.1663.peg, 886724.3.1666.peg, 886724.3.2897.peg, 886724.3.1277_4.peg

Subsystem: Biotin metabolism